One subsystem of AGORA 1.03 Aeromonas veronii B565, a genome-scale metabolic model of Aeromonas veronii B565: 3 reactions and 4 genes.

1. 4 hydroxybenzoate carboxy lyase phenol forming
   4-hydroxybenzoate + H+ <-> CO2 + Phenol  (cytosol)
   Genes: g.3886.peg.2355

2. 4-Nitrophenyl phosphate phosphohydrolase
   4-nitrophenyl phosphate(2-) + H2O -> H+ + phosphate + 4-Hydroxynitrobenzene, p-Nitrophenol  (cytosol)
   Genes: g.3886.peg.1278 or g.3886.peg.1943

3. Acylamide aminohydrolase
   Benzamide + H2O -> benzoate + Ammonium  (cytosol)
   Genes: g.3886.peg.2027

Genes: g.3886.peg.2355, g.3886.peg.1278, g.3886.peg.1943, g.3886.peg.2027

Subsystem: Aminobenzoate degradation